Pathway: Sulfur cycle - Picosynechococcus sp. PCC 11901
KEGG pathway pip01320
Organism: Picosynechococcus sp. PCC 11901 (Prokaryotes > Bacteria > Cyanobacteriota > Picosynechococcus)
The steps and any description are KEGG's general ones. This genome's genes are matched to them by orthology.
Only part of this genome's gene assignments is listed here.
Class: Pathway map

Sulfur is one of the six most common chemical elements CHNOPS that constitute living organisms. This map shows a biogeochemical cycle of sulfur compounds and how different microorganisms are responsible for chemical transformations under different environments including atmospheric, hydrospheric and lithospheric environments. Details of chemical reactions and responsible enzymes are shown in map00920 for Sulfur metabolism. Here chemical transformations are represented by KEGG modules, including sulfur reduction from elemental sulfur to hydrogen sulfide by sulfur-reducing bacteria and archaea, sulfide oxidation from hydrogen sulfide to elemental sulfur by sulfur-oxidizing phototrophs, sulfur oxidataion from thiosulfate to sulfate by sulfur-oxidizing chemotrophs, dissimilatory sulfate reduction by sulfate-reducing bacteria and archaea, and assimilatory sulfate reduction by both prokaryotes and eukaryotes excluding animals.

Assimilatory sulfate reduction, sulfate => H2S (module M00176, partly present):
(1) Sulfate => Adenylyl sulfate. ATP + Sulfate <=> Diphosphate + Adenylyl sulfate (R00529, EC 2.7.7.4). Catalysed by sulfate adenylyltransferase: sat (FEK30_10920).
(2) Adenylyl sulfate => 3'-Phosphoadenylyl sulfate. ATP + Adenylyl sulfate <=> ADP + 3'-Phosphoadenylyl sulfate (R00509, EC 2.7.1.25). Catalysed by adenylylsulfate kinase: cysC (FEK30_11700).
(3) 3'-Phosphoadenylyl sulfate => Sulfite. Thioredoxin + 3'-Phosphoadenylyl sulfate <=> Thioredoxin disulfide + Sulfite + Adenosine 3',5'-bisphosphate (R02021, EC 1.8.4.8). Catalysed by phosphoadenosine phosphosulfate reductase: cysH (FEK30_11725).
(4) Sulfite => Hydrogen sulfide. Reaction R00858 or R00859.

Further reactions:
- Hydrogen sulfide => L-Cysteine. O-Acetyl-L-serine + Hydrogen sulfide <=> L-Cysteine + Acetate (R00897, EC 2.5.1.47). Catalysed by cysteine synthase: cysK (FEK30_05310).

Modules complete in this genome:
- Cysteine biosynthesis, serine => cysteine (M00021)
